1-Acyl-sn-glycero-3-phosphoglycerol (N-C18:0) metabolism (SMP0700338)

Organism: Chlamydia trachomatis
Category: Metabolite Pathway / Metabolic
Propagated by homology from SMP0653507

Summary
The metabolism of 1-Acyl-sn-glycero-3-phosphoethanolamine compounds represents a tightly coordinated sequence of biosynthetic and degradative processes that connect lipid metabolism with central carbon pathways such as glycolysis. The pathway typically begins with the formation of glycerol 3-phosphate, generated through the NADPH-dependent reduction of dihydroxyacetone phosphate (DHAP) by glycerol-3-phosphate dehydrogenase, linking the lipid pathway to glycolytic intermediates. This glycerol 3-phosphate then serves as a foundational scaffold for phospholipid biosynthesis. In the first acylation step, glycerol-3-phosphate acyltransferase transfers an acyl group from a corresponding acyl-CoA (such as lauroyl-, myristoyl-, or palmitoyl-CoA) to the sn-1 position, producing a lysophosphatidic acid (LysoPA) species. A second acyl chain, typically unsaturated, is added at the sn-2 position by 1-acylglycerol-3-phosphate O-acyltransferase, forming a fully acylated phosphatidic acid (PA). This PA is then activated by CDP-diglyceride synthetase using cytidine triphosphate (CTP) to yield CDP-diacylglycerol (CDP-DG), a key intermediate in the biosynthesis of phospholipids. Through the action of phosphatidylserine synthase, L-serine is incorporated to form phosphatidylserine (PS), which is subsequently decarboxylated by phosphatidylserine decarboxylase to produce phosphatidylethanolamine (PE). This PE can then undergo N-acylation of its ethanolamine headgroup, catalyzed by phospholipase A1, which transfers an additional acyl group (often saturated) from an acyl-CoA to form 1-Acyl-sn-glycero-3-phosphoethanolamine (N-acyl-PE). At this point, the N-acyl-PE molecule may function as a membrane-associated signaling or structural lipid. However, it can also be routed back into central metabolism. Glycerophosphoryl diester phosphodiesterase hydrolyzes the compound to yield 1-acyl-sn-glycerol 3-phosphate, ethanolamine, and a proton. The liberated ethanolamine is further catabolized by ethanolamine ammonia-lyase, which converts it into acetaldehyde and ammonia. Acetaldehyde is then oxidized by acetaldehyde dehydrogenase in the presence of NAD⁺ and Coenzyme A to form acetyl-CoA, a core metabolic intermediate that feeds directly into the TCA cycle or glycolysis via the acetyl-CoA.